# Metabolic pathways - Haliscomenobacter hydrossis (part 2 of 8)
KEGG pathway hhy01100
Organism: Haliscomenobacter hydrossis (Prokaryotes > Bacteria > Bacteroidota > Haliscomenobacter)
The steps and any description are KEGG's general ones. This genome's genes are matched to them by orthology.

De novo purine biosynthesis, PRPP + glutamine => IMP (module M00048, complete in this genome)
6) Aminoimidazole ribotide <=> 5-Carboxyamino-1-(5-phospho-D-ribosyl)imidazole. ATP + Aminoimidazole ribotide + HCO3- <=> ADP + Orthophosphate + 5-Carboxyamino-1-(5-phospho-D-ribosyl)imidazole (R07404, EC 6.3.4.18). Catalysed by 5-(carboxyamino)imidazole ribonucleotide synthase: Halhy_6070.
7) 5-Carboxyamino-1-(5-phospho-D-ribosyl)imidazole <=> 1-(5-Phospho-D-ribosyl)-5-amino-4-imidazolecarboxylate (R07405, EC 5.4.99.18). Catalysed by 5-(carboxyamino)imidazole ribonucleotide mutase: Halhy_1099.
8) 1-(5-Phospho-D-ribosyl)-5-amino-4-imidazolecarboxylate <=> 1-(5'-Phosphoribosyl)-5-amino-4-(N-succinocarboxamide)-imidazole. ATP + 1-(5-Phospho-D-ribosyl)-5-amino-4-imidazolecarboxylate + L-Aspartate <=> ADP + Orthophosphate + 1-(5'-Phosphoribosyl)-5-amino-4-(N-succinocarboxamide)-imidazole (R04591, EC 6.3.2.6). Catalysed by phosphoribosylaminoimidazole-succinocarboxamide synthase: Halhy_6242.
9) 1-(5'-Phosphoribosyl)-5-amino-4-(N-succinocarboxamide)-imidazole <=> 1-(5'-Phosphoribosyl)-5-amino-4-imidazolecarboxamide. 1-(5'-Phosphoribosyl)-5-amino-4-(N-succinocarboxamide)-imidazole <=> Fumarate + 1-(5'-Phosphoribosyl)-5-amino-4-imidazolecarboxamide (R04559, EC 4.3.2.2). Catalysed by adenylosuccinate lyase: Halhy_5391.
10) 1-(5'-Phosphoribosyl)-5-amino-4-imidazolecarboxamide <=> 1-(5'-Phosphoribosyl)-5-formamido-4-imidazolecarboxamide. 10-Formyltetrahydrofolate + 1-(5'-Phosphoribosyl)-5-amino-4-imidazolecarboxamide <=> Tetrahydrofolate + 1-(5'-Phosphoribosyl)-5-formamido-4-imidazolecarboxamide (R04560, EC 2.1.2.3). Catalysed by phosphoribosylaminoimidazolecarboxamide formyltransferase / IMP cyclohydrolase: Halhy_4283.
11) 1-(5'-Phosphoribosyl)-5-formamido-4-imidazolecarboxamide <=> IMP. IMP + H2O <=> 1-(5'-Phosphoribosyl)-5-formamido-4-imidazolecarboxamide (R01127, EC 3.5.4.10). Catalysed by phosphoribosylaminoimidazolecarboxamide formyltransferase / IMP cyclohydrolase: Halhy_4283.

Glycolysis (Embden-Meyerhof pathway), glucose => pyruvate (module M00001, complete in this genome)
1) alpha-D-Glucose <=> alpha-D-Glucose 6-phosphate. ATP + alpha-D-Glucose <=> ADP + alpha-D-Glucose 6-phosphate (R01786, EC 2.7.1.2). Catalysed by glucokinase: Halhy_1277, Halhy_3743, Halhy_6548. Alternatively: Polyphosphate + alpha-D-Glucose <=> Polyphosphate + alpha-D-Glucose 6-phosphate (R02189, EC 2.7.1.63). Catalysed by polyphosphate glucokinase: Halhy_2148.
2) alpha-D-Glucose 6-phosphate <=> D-Fructose 6-phosphate. Reaction R13199 (Halhy_5970), as in step 9 of module M00004.
3) D-Fructose 6-phosphate <=> D-Fructose 1,6-bisphosphate. ATP + D-Fructose 6-phosphate <=> ADP + D-Fructose 1,6-bisphosphate (R00756, EC 2.7.1.11). Catalysed by 6-phosphofructokinase 1: Halhy_0075, Halhy_2810.
4) D-Fructose 1,6-bisphosphate <=> Glycerone phosphate + D-Glyceraldehyde 3-phosphate (R01068, EC 4.1.2.13). Catalysed by fructose-bisphosphate aldolase, class II: Halhy_5185, Halhy_5881.
5) Glycerone phosphate <=> D-Glyceraldehyde 3-phosphate. D-Glyceraldehyde 3-phosphate <=> Glycerone phosphate (R01015, EC 5.3.1.1). Catalysed by triosephosphate isomerase (TIM): Halhy_5239.
6) D-Glyceraldehyde 3-phosphate <=> 3-Phospho-D-glyceroyl phosphate. D-Glyceraldehyde 3-phosphate + Orthophosphate + NAD+ <=> 3-Phospho-D-glyceroyl phosphate + NADH + H+ (R01061, EC 1.2.1.12). Catalysed by glyceraldehyde 3-phosphate dehydrogenase (phosphorylating): Halhy_0662.
7) 3-Phospho-D-glyceroyl phosphate <=> 3-Phospho-D-glycerate. ATP + 3-Phospho-D-glycerate <=> ADP + 3-Phospho-D-glyceroyl phosphate (R01512, EC 2.7.2.3). Catalysed by phosphoglycerate kinase: Halhy_0661.
8) 3-Phospho-D-glycerate <=> 2-Phospho-D-glycerate. 2-Phospho-D-glycerate <=> 3-Phospho-D-glycerate (R01518, EC 5.4.2.12). Catalysed by 2,3-bisphosphoglycerate-independent phosphoglycerate mutase: Halhy_3509.
9) 2-Phospho-D-glycerate <=> Phosphoenolpyruvate. 2-Phospho-D-glycerate <=> Phosphoenolpyruvate + H2O (R00658, EC 4.2.1.11). Catalysed by enolase 1/2/3: Halhy_4777.
10) Phosphoenolpyruvate <=> Pyruvate. ATP + Pyruvate <=> ADP + Phosphoenolpyruvate (R00200, EC 2.7.1.40). Catalysed by pyruvate kinase: Halhy_3007, Halhy_5818.

Heme biosynthesis, plants and bacteria, glutamate => heme (module M00121, complete in this genome)
1) L-Glutamate <=> L-Glutamyl-tRNA(Glu). tRNA(Glu) + L-Glutamate + ATP <=> L-Glutamyl-tRNA(Glu) + Diphosphate + AMP (R05578, EC 6.1.1.17). Catalysed by glutamyl-tRNA synthetase: Halhy_2744.
2) L-Glutamyl-tRNA(Glu) <=> (S)-4-Amino-5-oxopentanoate. L-Glutamyl-tRNA(Glu) + NADPH + H+ <=> (S)-4-Amino-5-oxopentanoate + tRNA(Glu) + NADP+ (R04109, EC 1.2.1.70). Catalysed by glutamyl-tRNA reductase: Halhy_2780.
3) (S)-4-Amino-5-oxopentanoate <=> 5-Aminolevulinate. 5-Aminolevulinate <=> (S)-4-Amino-5-oxopentanoate (R02272, EC 5.4.3.8). Catalysed by glutamate-1-semialdehyde 2,1-aminomutase: Halhy_4539, Halhy_5452.
4) 5-Aminolevulinate <=> Porphobilinogen. 2 5-Aminolevulinate <=> Porphobilinogen + 2 H2O (R00036, EC 4.2.1.24). Catalysed by porphobilinogen synthase: Halhy_4491.
5) Porphobilinogen <=> Hydroxymethylbilane. 4 Porphobilinogen + H2O <=> Hydroxymethylbilane + 4 Ammonia (R00084, EC 2.5.1.61). Catalysed by hydroxymethylbilane synthase: Halhy_4711.
6) Hydroxymethylbilane <=> Uroporphyrinogen III. Hydroxymethylbilane <=> Uroporphyrinogen III + H2O (R03165, EC 4.2.1.75). Catalysed by uroporphyrinogen-III synthase: Halhy_3583, Halhy_4712.
7) Uroporphyrinogen III <=> Coproporphyrinogen III. Uroporphyrinogen III <=> Coproporphyrinogen III + 4 CO2 (R03197, EC 4.1.1.37). Catalysed by uroporphyrinogen decarboxylase: Halhy_5610.
8) Coproporphyrinogen III <=> Protoporphyrinogen IX. Coproporphyrinogen III + Oxygen <=> Protoporphyrinogen IX + 2 CO2 + 2 H2O (R03220, EC 1.3.3.3). Catalysed by coproporphyrinogen III oxidase: Halhy_0288. Alternatively: Coproporphyrinogen III + 2 S-Adenosyl-L-methionine <=> Protoporphyrinogen IX + 2 CO2 + 2 L-Methionine + 2 5'-Deoxyadenosine (R06895, EC 1.3.98.3). Catalysed by oxygen-independent coproporphyrinogen III oxidase: Halhy_1109, Halhy_3447.
9) Protoporphyrinogen IX <=> Protoporphyrin. Protoporphyrinogen IX + 3 Acceptor <=> Protoporphyrin + 3 Reduced acceptor (R12605, EC 1.3.99.-). Catalysed by protoporphyrinogen IX oxidase: Halhy_3689.
10) Protoporphyrin <=> Heme. Protoporphyrin + Fe2+ <=> Heme + 2 H+ (R00310, EC 4.98.1.1). Catalysed by protoporphyrin/coproporphyrin ferrochelatase: Halhy_5067.

Histidine biosynthesis, PRPP => histidine (module M00026, complete in this genome)
1) 5-Phospho-alpha-D-ribose 1-diphosphate <=> 1-(5-Phospho-D-ribosyl)-ATP. 1-(5-Phospho-D-ribosyl)-ATP + Diphosphate <=> ATP + 5-Phospho-alpha-D-ribose 1-diphosphate (R01071, EC 2.4.2.17). Catalysed by ATP phosphoribosyltransferase: Halhy_3417.
2) 1-(5-Phospho-D-ribosyl)-ATP <=> Phosphoribosyl-AMP. 1-(5-Phospho-D-ribosyl)-ATP + H2O <=> Phosphoribosyl-AMP + Diphosphate (R04035, EC 3.6.1.31). Catalysed by phosphoribosyl-AMP cyclohydrolase / phosphoribosyl-ATP pyrophosphohydrolase: Halhy_3812.
3) Phosphoribosyl-AMP <=> 5-(5-Phospho-D-ribosylaminoformimino)-1-(5-phosphoribosyl)-imidazole-4-carboxamide. Phosphoribosyl-AMP + H2O <=> 5-(5-Phospho-D-ribosylaminoformimino)-1-(5-phosphoribosyl)-imidazole-4-carboxamide (R04037, EC 3.5.4.19). Catalysed by phosphoribosyl-AMP cyclohydrolase / phosphoribosyl-ATP pyrophosphohydrolase: Halhy_3812.
4) 5-(5-Phospho-D-ribosylaminoformimino)-1-(5-phosphoribosyl)-imidazole-4-carboxamide <=> N-(5'-Phospho-D-1'-ribulosylformimino)-5-amino-1-(5''-phospho-D-ribosyl)-4-imidazolecarboxamide (R04640, EC 5.3.1.16). Catalysed by phosphoribosylformimino-5-aminoimidazole carboxamide ribotide isomerase: Halhy_3422.
5) N-(5'-Phospho-D-1'-ribulosylformimino)-5-amino-1-(5''-phospho-D-ribosyl)-4-imidazolecarboxamide <=> D-erythro-1-(Imidazol-4-yl)glycerol 3-phosphate. N-(5'-Phospho-D-1'-ribulosylformimino)-5-amino-1-(5''-phospho-D-ribosyl)-4-imidazolecarboxamide + L-Glutamine <=> D-erythro-1-(Imidazol-4-yl)glycerol 3-phosphate + 1-(5'-Phosphoribosyl)-5-amino-4-imidazolecarboxamide + L-Glutamate (R04558, EC 4.3.2.10). Catalysed by imidazole glycerol-phosphate synthase subunit HisF: Halhy_3423; imidazole glycerol-phosphate synthase subunit HisH: Halhy_3421.
6) D-erythro-1-(Imidazol-4-yl)glycerol 3-phosphate <=> 3-(Imidazol-4-yl)-2-oxopropyl phosphate. D-erythro-1-(Imidazol-4-yl)glycerol 3-phosphate <=> 3-(Imidazol-4-yl)-2-oxopropyl phosphate + H2O (R03457, EC 4.2.1.19). Catalysed by imidazoleglycerol-phosphate dehydratase / histidinol-phosphatase: Halhy_3420.
7) 3-(Imidazol-4-yl)-2-oxopropyl phosphate <=> L-Histidinol phosphate. L-Histidinol phosphate + 2-Oxoglutarate <=> 3-(Imidazol-4-yl)-2-oxopropyl phosphate + L-Glutamate (R03243, EC 2.6.1.9). Catalysed by histidinol-phosphate aminotransferase: Halhy_3197, Halhy_3419, Halhy_5011.
8) L-Histidinol phosphate <=> L-Histidinol. L-Histidinol phosphate + H2O <=> L-Histidinol + Orthophosphate (R03013, EC 3.1.3.15). Catalysed by imidazoleglycerol-phosphate dehydratase / histidinol-phosphatase: Halhy_3420.
9) L-Histidinol <=> L-Histidinal. L-Histidinol + NAD+ <=> L-Histidinal + NADH + H+ (R03012, EC 1.1.1.23). Catalysed by histidinol dehydrogenase: Halhy_3418.
10) L-Histidinal <=> L-Histidine. L-Histidinal + H2O + NAD+ <=> L-Histidine + NADH + H+ (R01163, EC 1.1.1.23). Catalysed by histidinol dehydrogenase: Halhy_3418.

Gluconeogenesis, oxaloacetate => fructose-6P (module M00003, complete in this genome)
1) Oxaloacetate <=> Phosphoenolpyruvate. GTP + Oxaloacetate <=> GDP + Phosphoenolpyruvate + CO2 (R00431, EC 4.1.1.32). Catalysed by phosphoenolpyruvate carboxykinase (GTP): Halhy_2322. Alternatively: ITP + Oxaloacetate <=> IDP + Phosphoenolpyruvate + CO2 (R00726, EC 4.1.1.32). Catalysed by phosphoenolpyruvate carboxykinase (GTP): Halhy_2322.
2) Phosphoenolpyruvate <=> 2-Phospho-D-glycerate. Reaction R00658 (Halhy_4777), as in step 9 of module M00001.
3) 2-Phospho-D-glycerate <=> 3-Phospho-D-glycerate. Reaction R01518 (Halhy_3509), as in step 8 of module M00001.
4) 3-Phospho-D-glycerate <=> 3-Phospho-D-glyceroyl phosphate. Reaction R01512 (Halhy_0661), as in step 7 of module M00001.
5) 3-Phospho-D-glyceroyl phosphate <=> D-Glyceraldehyde 3-phosphate. Reaction R01061 (Halhy_0662), as in step 6 of module M00001.
6) D-Glyceraldehyde 3-phosphate <=> Glycerone phosphate. Reaction R01015 (Halhy_5239), as in step 5 of module M00001.
7) Glycerone phosphate + D-Glyceraldehyde 3-phosphate <=> D-Fructose 1,6-bisphosphate. Reaction R01068 (Halhy_5185, Halhy_5881), as in step 4 of module M00001.
8) D-Fructose 1,6-bisphosphate <=> D-Fructose 6-phosphate. D-Fructose 1,6-bisphosphate + H2O <=> D-Fructose 6-phosphate + Orthophosphate (R00762, EC 3.1.3.11). Catalysed by fructose-1,6-bisphosphatase I: Halhy_1221.

Lysine biosynthesis, DAP aminotransferase pathway, aspartate => lysine (module M00527, complete in this genome)
1) L-Aspartate <=> 4-Phospho-L-aspartate. ATP + L-Aspartate <=> ADP + 4-Phospho-L-aspartate (R00480, EC 2.7.2.4). Catalysed by aspartate kinase: Halhy_4282, Halhy_6149; bifunctional aspartokinase / homoserine dehydrogenase 1: Halhy_2990.
2) 4-Phospho-L-aspartate <=> L-Aspartate 4-semialdehyde. L-Aspartate 4-semialdehyde + Orthophosphate + NADP+ <=> 4-Phospho-L-aspartate + NADPH + H+ (R02291, EC 1.2.1.11). Catalysed by aspartate-semialdehyde dehydrogenase: Halhy_1283.
3) L-Aspartate 4-semialdehyde <=> (2S,4S)-4-Hydroxy-2,3,4,5-tetrahydrodipicolinate. L-Aspartate 4-semialdehyde + Pyruvate <=> (2S,4S)-4-Hydroxy-2,3,4,5-tetrahydrodipicolinate + H2O (R10147, EC 4.3.3.7). Catalysed by 4-hydroxy-tetrahydrodipicolinate synthase: Halhy_3772.
4) (2S,4S)-4-Hydroxy-2,3,4,5-tetrahydrodipicolinate <=> 2,3,4,5-Tetrahydrodipicolinate. 2,3,4,5-Tetrahydrodipicolinate + NAD+ + H2O <=> (2S,4S)-4-Hydroxy-2,3,4,5-tetrahydrodipicolinate + NADH + H+ (R04198, EC 1.17.1.8). Catalysed by 4-hydroxy-tetrahydrodipicolinate reductase: Halhy_1092. Alternatively: 2,3,4,5-Tetrahydrodipicolinate + NADP+ + H2O <=> (2S,4S)-4-Hydroxy-2,3,4,5-tetrahydrodipicolinate + NADPH + H+ (R04199, EC 1.17.1.8). Catalysed by 4-hydroxy-tetrahydrodipicolinate reductase: Halhy_1092.
5) 2,3,4,5-Tetrahydrodipicolinate <=> LL-2,6-Diaminoheptanedioate. LL-2,6-Diaminoheptanedioate + 2-Oxoglutarate <=> 2,3,4,5-Tetrahydrodipicolinate + L-Glutamate + H2O (R07613, EC 2.6.1.83). Catalysed by LL-diaminopimelate aminotransferase: Halhy_0623.
6) LL-2,6-Diaminoheptanedioate <=> meso-2,6-Diaminoheptanedioate (R02735, EC 5.1.1.7). Catalysed by diaminopimelate epimerase: Halhy_1367.
7) meso-2,6-Diaminoheptanedioate <=> L-Lysine. meso-2,6-Diaminoheptanedioate <=> L-Lysine + CO2 (R00451, EC 4.1.1.20). Catalysed by diaminopimelate decarboxylase: Halhy_0086.

Tryptophan biosynthesis, chorismate => tryptophan (module M00023, complete in this genome)
1) Chorismate <=> Anthranilate. Chorismate + Ammonia <=> Anthranilate + Pyruvate + H2O (R00985, EC 4.1.3.27). Catalysed by anthranilate synthase component I: Halhy_4995; anthranilate synthase component II: Halhy_4994. Alternatively: Chorismate + L-Glutamine <=> Anthranilate + Pyruvate + L-Glutamate (R00986, EC 4.1.3.27). Catalysed by anthranilate synthase component I: Halhy_4995; anthranilate synthase component II: Halhy_4994.
2) Anthranilate <=> N-(5-Phospho-D-ribosyl)anthranilate. N-(5-Phospho-D-ribosyl)anthranilate + Diphosphate <=> Anthranilate + 5-Phospho-alpha-D-ribose 1-diphosphate (R01073, EC 2.4.2.18). Catalysed by anthranilate phosphoribosyltransferase: Halhy_4993.
3) N-(5-Phospho-D-ribosyl)anthranilate <=> 1-(2-Carboxyphenylamino)-1-deoxy-D-ribulose 5-phosphate (R03509, EC 5.3.1.24). Catalysed by phosphoribosylanthranilate isomerase: Halhy_1877, Halhy_4991.
4) 1-(2-Carboxyphenylamino)-1-deoxy-D-ribulose 5-phosphate <=> Indoleglycerol phosphate. 1-(2-Carboxyphenylamino)-1-deoxy-D-ribulose 5-phosphate <=> Indoleglycerol phosphate + CO2 + H2O (R03508, EC 4.1.1.48). Catalysed by indole-3-glycerol phosphate synthase: Halhy_4992.
5) Indoleglycerol phosphate <=> L-Tryptophan. L-Serine + Indoleglycerol phosphate <=> L-Tryptophan + D-Glyceraldehyde 3-phosphate + H2O (R02722, EC 4.2.1.20). Catalysed by tryptophan synthase alpha chain: Halhy_4989; tryptophan synthase beta chain: Halhy_4990; tryptophan synthase beta chain: Halhy_2938.

Threonine biosynthesis, aspartate => homoserine => threonine (module M00018, complete in this genome)
1) L-Aspartate <=> 4-Phospho-L-aspartate. Reaction R00480 (Halhy_4282, Halhy_6149, Halhy_2990), as in step 1 of module M00527.
2) 4-Phospho-L-aspartate <=> L-Aspartate 4-semialdehyde. Reaction R02291 (Halhy_1283), as in step 2 of module M00527.
3) L-Aspartate 4-semialdehyde <=> L-Homoserine. L-Homoserine + NAD+ <=> L-Aspartate 4-semialdehyde + NADH + H+ (R01773, EC 1.1.1.3). Catalysed by bifunctional aspartokinase / homoserine dehydrogenase 1: Halhy_2990. Alternatively: L-Homoserine + NADP+ <=> L-Aspartate 4-semialdehyde + NADPH + H+ (R01775, EC 1.1.1.3). Catalysed by bifunctional aspartokinase / homoserine dehydrogenase 1: Halhy_2990.
4) L-Homoserine <=> O-Phospho-L-homoserine. ATP + L-Homoserine <=> ADP + O-Phospho-L-homoserine (R01771, EC 2.7.1.39). Catalysed by homoserine kinase: Halhy_2991.
5) O-Phospho-L-homoserine <=> L-Threonine. O-Phospho-L-homoserine + H2O <=> L-Threonine + Orthophosphate (R01466, EC 4.2.3.1). Catalysed by threonine synthase: Halhy_2992.

Lycopene biosynthesis, geranylgeranyl-PP => lycopene (module M00097, complete in this genome)
1) Geranylgeranyl diphosphate <=> Prephytoene diphosphate. 2 Geranylgeranyl diphosphate <=> Diphosphate + Prephytoene diphosphate (R02065, EC 2.5.1.32). Catalysed by 15-cis-phytoene synthase: Halhy_2488.
2) Prephytoene diphosphate <=> 15-cis-Phytoene. Prephytoene diphosphate <=> Diphosphate + 15-cis-Phytoene (R04218, EC 2.5.1.32). Catalysed by 15-cis-phytoene synthase: Halhy_2488.
3) 15-cis-Phytoene <=> 15,9'-dicis-Phytofluene. Reaction R09653. No gene is listed for this step.
4) 15,9'-dicis-Phytofluene <=> 9,15,9'-tricis-zeta-Carotene. Reaction R09654. No gene is listed for this step.
5) 9,15,9'-tricis-zeta-Carotene <=> 9,9'-dicis-zeta-Carotene. Reaction R09655. No gene is listed for this step.
6) 9,9'-dicis-zeta-Carotene <=> 7,9,9'-tricis-Neurosporene. Reaction R09656. No gene is listed for this step.
7) 7,9,9'-tricis-Neurosporene <=> 7,9,7',9'-tetracis-Lycopene. Reaction R09658. No gene is listed for this step.
8) 7,9,7',9'-tetracis-Lycopene <=> Lycopene. Reaction R07512. No gene is listed for this step.
9) From the product of step 2: 15-cis-Phytoene <=> all-trans-Phytofluene. 15-cis-Phytoene + Acceptor <=> all-trans-Phytofluene + Reduced acceptor (R09692, EC 1.3.99.28, 1.3.99.29, 1.3.99.31). Catalysed by phytoene desaturase: Halhy_2489.
10) all-trans-Phytofluene <=> all-trans-zeta-Carotene. all-trans-Phytofluene + Acceptor <=> all-trans-zeta-Carotene + Reduced acceptor (R04787, EC 1.3.99.28, 1.3.99.29, 1.3.99.31). Catalysed by phytoene desaturase: Halhy_2489.
11) all-trans-zeta-Carotene <=> all-trans-Neurosporene. all-trans-zeta-Carotene + Reduced acceptor + Oxygen <=> all-trans-Neurosporene + 2 H2O + Acceptor (R04798, EC 1.3.99.26, 1.3.99.28, 1.3.99.31). Catalysed by phytoene desaturase: Halhy_2489.
12) all-trans-Neurosporene <=> Lycopene. all-trans-Neurosporene + Reduced acceptor + Oxygen <=> Lycopene + Acceptor + 2 H2O (R04800, EC 1.3.99.26, 1.3.99.31). Catalysed by phytoene desaturase: Halhy_2489.

Menaquinone biosynthesis, futalosine pathway (module M00930, complete in this genome)
1) Chorismate <=> 3-[(1-Carboxyvinyl)oxy]benzoate. Chorismate <=> 3-[(1-Carboxyvinyl)oxy]benzoate + H2O (R10666, EC 4.2.1.151). Catalysed by chorismate dehydratase: Halhy_5956.
2) 3-[(1-Carboxyvinyl)oxy]benzoate <=> 6-Amino-6-deoxyfutalosine. S-Adenosyl-L-methionine + 3-[(1-Carboxyvinyl)oxy]benzoate + H2O <=> 6-Amino-6-deoxyfutalosine + L-Methionine + HCO3- (R10667, EC 2.5.1.120). Catalysed by aminodeoxyfutalosine synthase: Halhy_5958.
3) 6-Amino-6-deoxyfutalosine <=> Futalosine. 6-Amino-6-deoxyfutalosine + H2O <=> Futalosine + Ammonia (R10695, EC 3.5.4.40). Catalysed by aminodeoxyfutalosine deaminase: Halhy_2406.
4) Futalosine <=> Dehypoxanthine futalosine. Futalosine + H2O <=> Dehypoxanthine futalosine + Hypoxanthine (R08587, EC 3.2.2.26). Catalysed by futalosine hydrolase: Halhy_0301.
5) Dehypoxanthine futalosine <=> Cyclic dehypoxanthine futalosine. Dehypoxanthine futalosine + S-Adenosyl-L-methionine <=> Cyclic dehypoxanthine futalosine + 5'-Deoxyadenosine + L-Methionine (R08588, EC 1.21.98.1). Catalysed by cyclic dehypoxanthinyl futalosine synthase: Halhy_3326.
6) Cyclic dehypoxanthine futalosine <=> 1,4-Dihydroxy-6-naphthoate. Cyclic dehypoxanthine futalosine <=> 1,4-Dihydroxy-6-naphthoate + Glycerone (R08589, EC 4.1.99.29). Catalysed by 5,8-dihydroxy-2-naphthoate synthase: Halhy_5876.

Guanine ribonucleotide biosynthesis, IMP => GDP,GTP (module M00050, complete in this genome)
1) IMP <=> Xanthosine 5'-phosphate. IMP + NAD+ + H2O <=> Xanthosine 5'-phosphate + NADH + H+ (R01130, EC 1.1.1.205). Catalysed by IMP dehydrogenase: Halhy_1322.
2) Xanthosine 5'-phosphate <=> GMP. ATP + Xanthosine 5'-phosphate + Ammonia <=> AMP + Diphosphate + GMP (R01230, EC 6.3.5.2). Catalysed by GMP synthase (glutamine-hydrolysing): Halhy_0188. Alternatively: ATP + Xanthosine 5'-phosphate + L-Glutamine + H2O <=> AMP + Diphosphate + GMP + L-Glutamate (R01231, EC 6.3.5.2). Catalysed by GMP synthase (glutamine-hydrolysing): Halhy_0188.
3) GMP <=> GDP. ATP + GMP <=> ADP + GDP (R00332, EC 2.7.4.8). Catalysed by guanylate kinase: Halhy_2597.
4) GDP <=> GTP. ATP + GDP <=> ADP + GTP (R00330, EC 2.7.4.6). Catalysed by nucleoside-diphosphate kinase: Halhy_0350.

Pyrimidine ribonucleotide biosynthesis, UMP => UDP/UTP,CDP/CTP (module M00052, complete in this genome)
1) UMP <=> UDP. ATP + UMP <=> ADP + UDP (R00158, EC 2.7.4.22). Catalysed by uridylate kinase: Halhy_2732.
2) UDP <=> UTP. ATP + UDP <=> ADP + UTP (R00156, EC 2.7.4.6). Catalysed by nucleoside-diphosphate kinase: Halhy_0350.
3) UTP <=> CTP. ATP + UTP + Ammonia <=> ADP + Orthophosphate + CTP (R00571, EC 6.3.4.2). Catalysed by CTP synthase: Halhy_5692. Alternatively: ATP + UTP + L-Glutamine + H2O <=> ADP + Orthophosphate + CTP + L-Glutamate (R00573, EC 6.3.4.2). Catalysed by CTP synthase: Halhy_5692.
4) CTP <=> CDP. ATP + CDP <=> ADP + CTP (R00570, EC 2.7.4.6). Catalysed by nucleoside-diphosphate kinase: Halhy_0350.

ADP-LDmanHep biosynthesis, sedoheptulose-7P => ADP-LDmanHep (module M00064, complete in this genome)
1) Sedoheptulose 7-phosphate <=> D-glycero-beta-D-manno-Heptose 7-phosphate (R05645, EC 5.3.1.28). Catalysed by D-sedoheptulose 7-phosphate isomerase: Halhy_0942, Halhy_3742.
2) D-glycero-beta-D-manno-Heptose 7-phosphate <=> D-glycero-beta-D-manno-Heptose 1,7-bisphosphate. ATP + D-glycero-beta-D-manno-Heptose 7-phosphate <=> ADP + D-glycero-beta-D-manno-Heptose 1,7-bisphosphate (R05646, EC 2.7.1.167). Catalysed by D-glycero-beta-D-manno-heptose-7-phosphate kinase: Halhy_6281.
3) D-glycero-beta-D-manno-Heptose 1,7-bisphosphate <=> D-glycero-beta-D-manno-Heptose 1-phosphate. D-glycero-beta-D-manno-Heptose 1,7-bisphosphate + H2O <=> D-glycero-beta-D-manno-Heptose 1-phosphate + Orthophosphate (R05647, EC 3.1.3.82). Catalysed by D-glycero-D-manno-heptose 1,7-bisphosphate phosphatase: Halhy_0365.
4) D-glycero-beta-D-manno-Heptose 1-phosphate <=> ADP-D-glycero-beta-D-manno-heptose. ATP + D-glycero-beta-D-manno-Heptose 1-phosphate <=> Diphosphate + ADP-D-glycero-beta-D-manno-heptose (R05644, EC 2.7.7.70). Catalysed by D-glycero-beta-D-manno-heptose 1-phosphate adenylyltransferase: Halhy_3525.
5) ADP-D-glycero-beta-D-manno-heptose <=> ADP-L-glycero-beta-D-manno-heptose (R05176, EC 5.1.3.20). Catalysed by ADP-L-glycero-D-manno-heptose 6-epimerase: Halhy_0421.

NAD biosynthesis, aspartate => quinolinate => NAD (module M00115, complete in this genome)
1) L-Aspartate <=> Iminoaspartate. L-Aspartate + Oxygen <=> Iminoaspartate + Hydrogen peroxide (R00481, EC 1.4.3.16). Catalysed by L-aspartate oxidase: Halhy_3513.
2) Iminoaspartate <=> Quinolinate. Quinolinate + 2 H2O + Orthophosphate <=> Iminoaspartate + Glycerone phosphate (R04292, EC 2.5.1.72). Catalysed by quinolinate synthase: Halhy_2542.
3) Quinolinate <=> Nicotinate D-ribonucleotide. Nicotinate D-ribonucleotide + Diphosphate + CO2 <=> Quinolinate + 5-Phospho-alpha-D-ribose 1-diphosphate (R03348, EC 2.4.2.19). Catalysed by nicotinate-nucleotide pyrophosphorylase (carboxylating): Halhy_2709.
4) Nicotinate D-ribonucleotide <=> Deamino-NAD+. ATP + Nicotinate D-ribonucleotide <=> Diphosphate + Deamino-NAD+ (R03005, EC 2.7.7.1, 2.7.7.18). Catalysed by nicotinate-nucleotide adenylyltransferase: Halhy_3374; HTH-type transcriptional regulator, transcriptional repressor of NAD biosynthesis genes: Halhy_0239.
5) Deamino-NAD+ <=> NAD+. ATP + Deamino-NAD+ + L-Glutamine + H2O <=> AMP + Diphosphate + NAD+ + L-Glutamate (R00257, EC 6.3.5.1). Catalysed by NAD+ synthase (glutamine-hydrolysing): Halhy_3598.

Coenzyme A biosynthesis, pantothenate => CoA (module M00120, complete in this genome)
1) Pantothenate <=> D-4'-Phosphopantothenate. ATP + Pantothenate <=> ADP + D-4'-Phosphopantothenate (R03018, EC 2.7.1.33). Catalysed by type III pantothenate kinase: Halhy_4284, Halhy_4348.
2) D-4'-Phosphopantothenate <=> (R)-4'-Phosphopantothenoyl-L-cysteine. CTP + D-4'-Phosphopantothenate + L-Cysteine <=> CMP + Diphosphate + (R)-4'-Phosphopantothenoyl-L-cysteine (R04231, EC 6.3.2.5). Catalysed by phosphopantothenoylcysteine decarboxylase / phosphopantothenate---cysteine ligase: Halhy_2725.
3) (R)-4'-Phosphopantothenoyl-L-cysteine <=> Pantetheine 4'-phosphate. (R)-4'-Phosphopantothenoyl-L-cysteine <=> Pantetheine 4'-phosphate + CO2 (R03269, EC 4.1.1.36). Catalysed by phosphopantothenoylcysteine decarboxylase / phosphopantothenate---cysteine ligase: Halhy_2725.
4) Pantetheine 4'-phosphate <=> Dephospho-CoA. ATP + Pantetheine 4'-phosphate <=> Diphosphate + Dephospho-CoA (R03035, EC 2.7.7.3). Catalysed by pantetheine-phosphate adenylyltransferase: Halhy_4639.
5) Dephospho-CoA <=> CoA. ATP + Dephospho-CoA <=> ADP + CoA (R00130, EC 2.7.1.24). Catalysed by dephospho-CoA kinase: Halhy_5721.

Biotin biosynthesis, pimeloyl-ACP/CoA => biotin (module M00123, complete in this genome)
1) Pimeloyl-[acyl-carrier protein] <=> 8-Amino-7-oxononanoate. Pimeloyl-[acyl-carrier protein] + L-Alanine <=> 8-Amino-7-oxononanoate + Acyl-carrier protein + CO2 (R10124, EC 2.3.1.47). Catalysed by 8-amino-7-oxononanoate synthase: Halhy_2086, Halhy_5227.
2) New starting compound: Pimeloyl-CoA <=> 8-Amino-7-oxononanoate. Pimeloyl-CoA + L-Alanine <=> 8-Amino-7-oxononanoate + CoA + CO2 (R03210, EC 2.3.1.47). Catalysed by 8-amino-7-oxononanoate synthase: Halhy_2086, Halhy_5227.
3) 8-Amino-7-oxononanoate <=> 7,8-Diaminononanoate. S-Adenosyl-L-methionine + 8-Amino-7-oxononanoate <=> S-Adenosyl-4-methylthio-2-oxobutanoate + 7,8-Diaminononanoate (R03231, EC 2.6.1.62). Catalysed by adenosylmethionine---8-amino-7-oxononanoate aminotransferase: Halhy_5236.
4) 7,8-Diaminononanoate <=> Dethiobiotin. ATP + 7,8-Diaminononanoate + CO2 <=> ADP + Orthophosphate + Dethiobiotin (R03182, EC 6.3.3.3). Catalysed by dethiobiotin synthetase: Halhy_5228.
5) Dethiobiotin <=> Biotin. Dethiobiotin + Sulfur donor + 2 S-Adenosyl-L-methionine + 2 e- + 2 H+ <=> Biotin + 2 L-Methionine + 2 5'-Deoxyadenosine (R01078, EC 2.8.1.6). Catalysed by biotin synthase: Halhy_5238.

Galacturonate degradation, bacteria, galacturonate => pyruvate + glyceraldehyde-3P (module M00631, complete in this genome)
1) D-Galacturonate <=> D-Tagaturonate (R01983, EC 5.3.1.12). Catalysed by glucuronate isomerase: Halhy_4400.
2) D-Tagaturonate <=> D-Altronate. D-Altronate + NAD+ <=> D-Tagaturonate + NADH + H+ (R02555, EC 1.1.1.58). Catalysed by tagaturonate reductase: Halhy_4398.
3) D-Altronate <=> 2-Dehydro-3-deoxy-D-gluconate. D-Altronate <=> 2-Dehydro-3-deoxy-D-gluconate + H2O (R01540, EC 4.2.1.7). Catalysed by altronate hydrolase: Halhy_4399.
4) 2-Dehydro-3-deoxy-D-gluconate <=> 2-Dehydro-3-deoxy-6-phospho-D-gluconate. ATP + 2-Dehydro-3-deoxy-D-gluconate <=> ADP + 2-Dehydro-3-deoxy-6-phospho-D-gluconate (R01541, EC 2.7.1.45). Catalysed by 2-dehydro-3-deoxygluconokinase: Halhy_4401.
5) 2-Dehydro-3-deoxy-6-phospho-D-gluconate <=> Pyruvate + D-Glyceraldehyde 3-phosphate. 2-Dehydro-3-deoxy-6-phospho-D-gluconate <=> D-Glyceraldehyde 3-phosphate + Pyruvate (R05605, EC 4.1.2.14). Catalysed by 2-dehydro-3-deoxyphosphogluconate aldolase / (4S)-4-hydroxy-2-oxoglutarate aldolase: Halhy_4402.

Methionine degradation (module M00035, complete in this genome)
1) L-Methionine <=> S-Adenosyl-L-methionine. Orthophosphate + Diphosphate + S-Adenosyl-L-methionine <=> ATP + L-Methionine + H2O (R00177, EC 2.5.1.6). Catalysed by S-adenosylmethionine synthetase: Halhy_4474.
2) S-Adenosyl-L-methionine <=> S-Adenosyl-L-homocysteine. S-Adenosyl-L-methionine + DNA cytosine <=> S-Adenosyl-L-homocysteine + 5-Methylcytosine in DNA (R04858, EC 2.1.1.37). Catalysed by DNA (cytosine-5)-methyltransferase 1: Halhy_2572, Halhy_3076, Halhy_3211, Halhy_5928, Halhy_6153.
3) S-Adenosyl-L-homocysteine <=> L-Homocysteine. S-Adenosyl-L-homocysteine + H2O <=> Adenosine + L-Homocysteine (R00192, EC 3.13.2.1). Catalysed by adenosylhomocysteinase: Halhy_1875.
4) L-Serine + L-Homocysteine <=> L-Cystathionine. L-Serine + L-Homocysteine <=> L-Cystathionine + H2O (R01290, EC 4.2.1.22). Catalysed by cystathionine beta-synthase: Halhy_1607, Halhy_6320.

Adenine ribonucleotide biosynthesis, IMP => ADP,ATP (module M00049, complete in this genome)
1) IMP <=> N6-(1,2-Dicarboxyethyl)-AMP. GTP + IMP + L-Aspartate <=> GDP + Orthophosphate + N6-(1,2-Dicarboxyethyl)-AMP (R01135, EC 6.3.4.4). Catalysed by adenylosuccinate synthase: Halhy_2808, Halhy_3366.
2) N6-(1,2-Dicarboxyethyl)-AMP <=> AMP. N6-(1,2-Dicarboxyethyl)-AMP <=> Fumarate + AMP (R01083, EC 4.3.2.2). Catalysed by adenylosuccinate lyase: Halhy_5391.
3) AMP <=> ADP. ATP + AMP <=> 2 ADP (R00127, EC 2.7.4.3). Catalysed by adenylate kinase: Halhy_2959.
4) ADP <=> ATP. ATP + NDP <=> ADP + Nucleoside triphosphate (R00331, EC 2.7.4.6). Catalysed by nucleoside-diphosphate kinase: Halhy_0350.

CMP-KDO biosynthesis, ribulose-5P => CMP-KDO (module M00063, complete in this genome)
1) D-Ribulose 5-phosphate <=> D-Arabinose 5-phosphate. D-Arabinose 5-phosphate <=> D-Ribulose 5-phosphate (R01530, EC 5.3.1.13). Catalysed by arabinose-5-phosphate isomerase: Halhy_2772.
2) D-Arabinose 5-phosphate <=> 3-Deoxy-D-manno-octulosonate 8-phosphate. 3-Deoxy-D-manno-octulosonate 8-phosphate + Orthophosphate <=> Phosphoenolpyruvate + D-Arabinose 5-phosphate + H2O (R03254, EC 2.5.1.55). Catalysed by 2-dehydro-3-deoxyphosphooctonate aldolase (KDO 8-P synthase): Halhy_4528.
3) 3-Deoxy-D-manno-octulosonate 8-phosphate <=> 3-Deoxy-D-manno-octulosonate. 3-Deoxy-D-manno-octulosonate 8-phosphate + H2O <=> 3-Deoxy-D-manno-octulosonate + Orthophosphate (R03350, EC 3.1.3.45). Catalysed by 3-deoxy-D-manno-octulosonate 8-phosphate phosphatase (KDO 8-P phosphatase): Halhy_0257.
4) 3-Deoxy-D-manno-octulosonate <=> CMP-3-deoxy-D-manno-octulosonate. CTP + 3-Deoxy-D-manno-octulosonate <=> Diphosphate + CMP-3-deoxy-D-manno-octulosonate (R03351, EC 2.7.7.38). Catalysed by 3-deoxy-manno-octulosonate cytidylyltransferase (CMP-KDO synthetase): Halhy_6322.

C1-unit interconversion, prokaryotes (module M00140, complete in this genome)
1) Tetrahydrofolate <=> 5,10-Methylenetetrahydrofolate. 5,10-Methylenetetrahydrofolate + Glycine + H2O <=> Tetrahydrofolate + L-Serine (R00945, EC 2.1.2.1). Catalysed by glycine hydroxymethyltransferase: Halhy_2715.
2) 5,10-Methylenetetrahydrofolate <=> 5,10-Methenyltetrahydrofolate. 5,10-Methylenetetrahydrofolate + NADP+ <=> 5,10-Methenyltetrahydrofolate + NADPH (R01220, EC 1.5.1.5). Catalysed by methylenetetrahydrofolate dehydrogenase (NADP+) / methenyltetrahydrofolate cyclohydrolase: Halhy_5771.
3) 5,10-Methenyltetrahydrofolate <=> 10-Formyltetrahydrofolate. 5,10-Methenyltetrahydrofolate + H2O <=> 10-Formyltetrahydrofolate + H+ (R01655, EC 3.5.4.9). Catalysed by methylenetetrahydrofolate dehydrogenase (NADP+) / methenyltetrahydrofolate cyclohydrolase: Halhy_5771.
4) 10-Formyltetrahydrofolate <=> Tetrahydrofolate. Tetrahydrofolate + Formate + ATP <=> ADP + Orthophosphate + 10-Formyltetrahydrofolate (R00943, EC 6.3.4.3). Catalysed by formate--tetrahydrofolate ligase: Halhy_0235.

Histidine degradation, histidine => N-formiminoglutamate => glutamate (module M00045, complete in this genome)
1) L-Histidine <=> Urocanate. L-Histidine <=> Urocanate + Ammonia (R01168, EC 4.3.1.3). Catalysed by histidine ammonia-lyase: Halhy_2980.
2) Urocanate <=> 4-Imidazolone-5-propanoate. 4-Imidazolone-5-propanoate <=> Urocanate + H2O (R02914, EC 4.2.1.49). Catalysed by urocanate hydratase: Halhy_2979.
3) 4-Imidazolone-5-propanoate <=> N-Formimino-L-glutamate. 4-Imidazolone-5-propanoate + H2O <=> N-Formimino-L-glutamate (R02288, EC 3.5.2.7). Catalysed by imidazolonepropionase: Halhy_2978.
4) N-Formimino-L-glutamate <=> N-Formyl-L-glutamate. Reaction R02286. No gene is listed for this step.
